AGORA2 Bifidobacterium breve 12L: Lysine metabolism
Organism: Bifidobacterium breve 12L
8 reactions and 5 genes.

- L-Aspartate 4-semialdehyde + Pyruvate -> 2,3-Dihydrodipicolinate + 2 H2O + H+ in the cytosol. dihydrodipicolinate synthase (EC 4.3.3.7), no gene assigned.
- 2,3-Dihydrodipicolinate + H+ + NADPH -> NADP+ + 2,3,4,5-Tetrahydrodipicolinate in the cytosol. dihydrodipicolinate reductase (NADPH) (EC 1.3.1.26), no gene assigned.
- H2O + Succinyl-CoA + 2,3,4,5-Tetrahydrodipicolinate -> CoA + N-Succinyl-2-L-amino-6-oxoheptanedioate in the cytosol. tetrahydrodipicolinate succinylase (EC 2.3.1.117), encoded by B12L_RS06970.
- 2-Oxoglutarate + N-Succinyl-LL-2,6-diaminoheptanedioate <-> L-glutamate + N-Succinyl-2-L-amino-6-oxoheptanedioate in the cytosol. succinyldiaminopimelate transaminase (EC 2.6.1.17), encoded by B12L_RS03040.
- L-2-Amino-6-oxopimelate -> H2O + H+ + 2,3,4,5-Tetrahydrodipicolinate in the cytosol. L-2-Amino-6-oxopimelate conversion to 2,3,4,5-Tetrahydrodipicolinate (spontaneous), no gene assigned.
- H2O + N-Succinyl-LL-2,6-diaminoheptanedioate -> LL-2,6-Diaminoheptanedioate + Succinate in the cytosol. succinyl-diaminopimelate desuccinylase (EC 3.5.1.18), encoded by B12L_RS08440.
- LL-2,6-Diaminoheptanedioate <-> meso-2,6-Diaminoheptanedioate in the cytosol. diaminopimelate epimerase (EC 5.1.1.7), encoded by B12L_RS02840.
- meso-2,6-Diaminoheptanedioate + H+ -> CO2 + L-lysine in the cytosol. diaminopimelate decarboxylase (EC 4.1.1.20), encoded by B12L_RS08525.